Glycine, serine and threonine metabolism in Campylobacter jejuni subsp. jejuni serotype HS:41 (strain ICDCCJ07001)
Subsystem of Path2Models BMID000000140237, a genome-scale metabolic model of Campylobacter jejuni subsp. jejuni serotype HS:41 (strain ICDCCJ07001). It holds 16 reactions and 14 genes.
The model assigns no subsystems; reactions are grouped by the KEGG pathway of their KEGG reaction, so a group may be only a fragment of its pathway. Arrows are two-way because the pipeline did not curate directions.

reaction | equation | compartment | EC | gene rule | PMID
3-Phospho-D-glycerate:NAD+ 2-oxidoreductase | H(+) + NADH(2-) + 3-phospho-hydroxypyruvate <=> 3-phospho-D-glycerate + NAD(+) | intracellular | 1.1.1.95 | ICDCCJ_846 | -
2-Phospho-D-glycerate 2,3-phosphomutase | 3-phospho-D-glycerate <=> 2-phospho-D-glycerate | intracellular | 5.4.2.1, 5.4.2.4 | ICDCCJ_400 | -
L-Homoserine:NAD+ oxidoreductase | H(+) + NADH(2-) + L-aspartate 4-semialdehyde <=> L-homoserine zwitterion + NAD(+) | intracellular | 1.1.1.3 | ICDCCJ_146 | -
ATP:L-homoserine O-phosphotransferase | H(+) + O-phosphonato-L-homoserine(2-) + ADP <=> ATP + L-homoserine zwitterion | intracellular | 2.7.1.39 | ICDCCJ_127 | -
L-homoserine:NADP+ oxidoreductase | H(+) + L-aspartate 4-semialdehyde + NADPH <=> L-homoserine zwitterion + NADP(+) | intracellular | 1.1.1.3 | ICDCCJ_146 | -
L-Aspartate-4-semialdehyde:NADP+ oxidoreductase (phosphorylating) | H(+) + 4-phosphonato-L-aspartic acid(2-) + NADPH <=> L-aspartate 4-semialdehyde + NADP(+) + phosphate | intracellular | 1.2.1.11 | ICDCCJ_984 | -
ATP:L-aspartate 4-phosphotransferase | ATP + L-aspartate(1-) <=> 4-phosphonato-L-aspartic acid(2-) + ADP | intracellular | 2.7.2.4 | ICDCCJ_530 | -
O-phospho-L-serine phosphohydrolase | H2O + O-phospho-L-serine <=> L-serine + phosphate | intracellular | 3.1.3.2, 3.1.3.26, 3.1.3.3, 3.1.3.8 | ICDCCJ_259 | -
5,10-Methylenetetrahydrofolate:glycine hydroxymethyltransferase | (6R)-5,10-methylenetetrahydrofolate + H2O + glycine <=> L-serine + (6S)-5,6,7,8-tetrahydrofolate | intracellular | 2.1.2.1 | ICDCCJ_366 | -
L-serine ammonia-lyase | NH4(+) + pyruvate <=> L-serine | intracellular | 4.2.1.13, 4.3.1.15, 4.3.1.17, 4.3.1.19 | ICDCCJ_1539 | -
CDP-diacylglycerol:L-serine 3-phosphatidyltransferase | H(+) + CMP + 3-sn-phosphatidyl-L-serine <=> a CDP-diacylglycerol + L-serine | intracellular | 2.7.8.8 | ICDCCJ_1070 | -
L-serine hydro-lyase [adding 1-C-(indol-3-yl)glycerol 3-phosphate; L-tryptophan and glyceraldehyde-3-phosphate-forming] | H2O + D-glyceraldehyde 3-phosphate + L-tryptophan zwitterion <=> L-serine + (1S,2R)-1-C-(indol-3-yl)glycerol 3-phosphate(2-) | intracellular | 4.2.1.20 | ICDCCJ_318 or ICDCCJ_319 | -
L-Serine:glyoxylate aminotransferase | L-serine + glyoxylate <=> glycine + 3-hydroxypyruvate | intracellular | 2.6.1.45 | ICDCCJ_366 | -
S-aminomethyldihydrolipoylprotein:(6S)-tetrahydrofolate aminomethyltransferase (ammonia-forming) | NH4(+) + dihydrolipoylprotein + (6R)-5,10-methylenetetrahydrofolate <=> (6S)-5,6,7,8-tetrahydrofolate + S(8)-aminomethyldihydrolipoylprotein | intracellular | 2.1.2.10 | ICDCCJ_366 | -
O-phospho-L-homoserine phosphate-lyase (adding water;L-threonine-forming) | O-phosphonato-L-homoserine(2-) + H2O <=> L-threonine zwitterion + phosphate | intracellular | 4.2.3.1, 4.2.99.2 | ICDCCJ_785 | -
Trimethylaminoacetate:L-homosysteine S-methyltransferase | homocysteine zwitterion + betaine <=> N,N-dimethylglycine zwitterion + L-methionine zwitterion | intracellular | 2.1.1.5 | ICDCCJ_1153 | -

Genes: ICDCCJ_400, ICDCCJ_846, ICDCCJ_530, ICDCCJ_259, ICDCCJ_366, ICDCCJ_785, ICDCCJ_984, ICDCCJ_1539, ICDCCJ_127, ICDCCJ_146, ICDCCJ_1070, ICDCCJ_318, ICDCCJ_319, ICDCCJ_1153